AGORA2 Streptococcus parasanguinis F0405: Drug metabolism
Organism: Streptococcus parasanguinis F0405
5 reactions and 3 genes.

- Chloramphenicol + proton + Nicotinamide adenine dinucleotide phosphate - reduced <-> Water + Nicotinamide adenine dinucleotide phosphate + Nitrosochloramphenicol in the cytosol. Chloramphenicol Microbiota nitroreduction, encoded by 905067.3.111.peg.
- Clonazepam + 3 proton + 3 Nicotinamide adenine dinucleotide phosphate - reduced <-> 7-Aminoclonazepam + 2 Water + 3 Nicotinamide adenine dinucleotide phosphate in the cytosol. Clonazepam Microbiota nitroreduction, encoded by 905067.3.111.peg.
- Gemcitabine + Water + proton -> 2,2-Difluorodeoxyuridine + Ammonium in the cytosol. Cytidine Deaminase (Gemcitabine), encoded by 905067.3.126.peg.
- Water + Lactulose -> D-Fructose + D-Galactose in the extracellular space. B-Galactosidase (Lactulose), Extracellular, encoded by 905067.3.349_8.peg.
- 3 proton + 3 Nicotinamide adenine dinucleotide phosphate - reduced + Nitrazepam, Benzalin, Neozepam <-> 7-Amino Nitrozepam + 2 Water + 3 Nicotinamide adenine dinucleotide phosphate in the cytosol. Nitrazepam Microbiota nitroreduction, encoded by 905067.3.111.peg.